Cardiolipin Biosynthesis CL(16:0/18:1(9Z)/16:1(9Z)/22:6(4Z,7Z,10Z,13Z,16Z,19Z)) (SMP0206203)

Organism: Homo sapiens
Category: Metabolite Pathway / Metabolic

Description
Cardiolipin (CL) is an important component of the inner mitochondrial membrane where it constitutes about 20% of the total lipid composition. It is essential for the optimal function of numerous enzymes that are involved in mitochondrial energy metabolism (Wikipedia). Cardiolipin biosynthesis occurs mainly in the mitochondria, but there also exists an alternative synthesis route for CDP-diacylglycerol that takes place in the endoplasmic reticulum. This second route may supplement this pathway. All membrane-localized enzymes are coloured dark green in the image. First, dihydroxyacetone phosphate (or glycerone phosphate) from glycolysis is used by the cytosolic enzyme glycerol-3-phosphate dehydrogenase [NAD(+)] to synthesize sn-glycerol 3-phosphate. Second, the mitochondrial outer membrane enzyme glycerol-3-phosphate acyltransferase esterifies an acyl-group to the sn-1 position of sn-glycerol 3-phosphate to form 1-acyl-sn-glycerol 3-phosphate (lysophosphatidic acid or LPA). Third, the enzyme 1-acyl-sn-glycerol-3-phosphate acyltransferase converts LPA into phosphatidic acid (PA or 1,2-diacyl-sn-glycerol 3-phosphate) by esterifying an acyl-group to the sn-2 position of the glycerol backbone. PA is then transferred to the inner mitochondrial membrane to continue cardiolipin synthesis. Fourth, magnesium-dependent phosphatidate cytidylyltransferase catalyzes the conversion of PA into CDP-diacylglycerol. Fifth, CDP-diacylglycerol--glycerol-3-phosphate 3-phosphatidyltransferase synthesizes phosphatidylglycerophosphate (PGP). Sixth, phosphatidylglycerophosphatase and protein-tyrosine phosphatase dephosphorylates PGP to form phosphatidylglycerol (PG). Last, cardiolipin synthase catalyzes the synthesis of cardiolipin by transferring a phosphatidyl group from a second CDP-diacylglycerol to PG. It requires a divalent metal cation cofactor.

Reactions among these elements
1. Dihydroxyacetone phosphate + NADH => Glycerol 3-phosphate + NAD; catalysed by Glycerol-3-phosphate dehydrogenase [NAD(+)], cytoplasmic (GPD1)
2. LysoPA(16:0/0:0) + Oleoyl-CoA => PA(16:0/18:1(9Z)) + Coenzyme A; catalysed by 1-Acyl-sn-glycerol-3-phosphate acyltransferase epsilon (AGPAT5)
3. Cytidine triphosphate + PA(16:0/18:1(9Z)) => Pyrophosphate + CDP-DG(16:0/18:1(9Z)); catalysed by Phosphatidate cytidylyltransferase 2 (CDS2)
4. CDP-DG(16:0/18:1(9Z)) + Glycerol 3-phosphate => PGP(16:0/18:1(9Z)) + Cytidine monophosphate; catalysed by CDP-diacylglycerol--glycerol-3-phosphate 3-phosphatidyltransferase, mitochondrial (PGS1)

Proteins
Glycerol-3-phosphate dehydrogenase [NAD(+)], cytoplasmic (GPD1, P21695); 1-Acyl-sn-glycerol-3-phosphate acyltransferase epsilon (AGPAT5, Q9NUQ2); Phosphatidate cytidylyltransferase 2 (CDS2, O95674); CDP-diacylglycerol--glycerol-3-phosphate 3-phosphatidyltransferase, mitochondrial (PGS1, Q32NB8); Phosphatidylglycerophosphatase and protein-tyrosine phosphatase 1 (PTPMT1, Q8WUK0); Cardiolipin synthase (CRLS1, Q9UJA2); Glycerol-3-phosphate acyltransferase

Genes in the diagram
GPAM

Metabolites
CDP-DG(16:0/18:1(9Z)); CDP-DG(16:1(9Z)/22:6(4Z,7Z,10Z,13Z,16Z,19Z)); Coenzyme A; Cytidine monophosphate; Cytidine triphosphate; Dihydroxyacetone phosphate; Glycerol 3-phosphate; Hydrogen Ion; LysoPA(16:0/0:0); NAD; NADH; Oleoyl-CoA; PA(16:0/18:1(9Z)); PG(16:0/16:0); PGP(16:0/18:1(9Z)); Phosphate; Pyrophosphate; Water

References
PMID 16678169, PMID 21173190, PMID 22409430, PMID 18238778, PMID 24549054, PMID 7772607, PMID 14702039, PMID 17974005